Porphyrin and chlorophyll metabolism in Chlamydomonas reinhardtii
Subsystem of C_reinhardtii_iCre1355_auto (ankueken/network_reduction_by_balanced_complexes), a genome-scale metabolic model of Chlamydomonas reinhardtii. It holds 59 reactions and 44 genes.

reaction | equation | compartment | EC | gene rule | PMID
CHLASG: chlorophyll a synthase (geranylgeranyl) | Chlorophyllide a + Geranylgeranyl diphosphate → geranylgeranyl-Chlorophyllide a + H+ + Diphosphate | thylakoid Lumen | 2.5.1, 2.5.1.62 | Cre06.g294750.t1.2 | -
GGCHLDAR: geranylgeranyl-chlorophyllide a reductase | geranylgeranyl-Chlorophyllide a + 3 H+ + 3 NADPH → Chlorophyll a + 3 NADP+ | thylakoid Lumen | 1.3.1.83 | Cre01.g050950.t1.2 | -
CHLADMT_f: chlorophyll a demetalase | Chlorophyll a + H+ → Magnesium + Pheophytin a | thylakoid Lumen | - | PSBW | -
CHLADMT_b: chlorophyll a demetalase | Magnesium + Pheophytin a → Chlorophyll a + H+ | thylakoid Lumen | - | PSBW | -
CHLAE_f: chlorophyll a epimerase | Chlorophyll a → Chlorophyll a' | thylakoid Lumen | - | Cre10.g420350.t1.2 and Cre12.g486300.t1.2 and Cre12.g560950.t1.2 and Cre17.g724300.t1.2 and Cre02.g082500.t1.1 and Cre03.g165100.t1.2 and Cre09.g412100.t1.2 and Cre05.g238332.t1.1 | -
CHLAE_b: chlorophyll a epimerase | Chlorophyll a' → Chlorophyll a | thylakoid Lumen | - | Cre10.g420350.t1.2 and Cre12.g486300.t1.2 and Cre12.g560950.t1.2 and Cre17.g724300.t1.2 and Cre02.g082500.t1.1 and Cre03.g165100.t1.2 and Cre09.g412100.t1.2 and Cre05.g238332.t1.1 | -
CHLASP: chlorophyll a synthase (phytyl) | Chlorophyllide a + Phytyl diphosphate → Chlorophyll a + H+ + Diphosphate | thylakoid Lumen | 2.5.1.62 | Cre06.g294750.t1.2 | -
CHLBSG: chlorophyll b synthase (geranylgeranyl) | Chlorophyllide b + Geranylgeranyl diphosphate → geranylgeranyl-Chlorophyllide b + H+ + Diphosphate | thylakoid Lumen | - | Cre06.g294750.t1.2 | -
GGCHLDBR: geranylgeranyl-chlorophyllide b reductase | geranylgeranyl-Chlorophyllide b + 3 H+ + 3 NADPH → Chlorophyll b + 3 NADP+ | thylakoid Lumen | - | Cre01.g050950.t1.2 | -
CHLBSP: chlorophyll b synthase (phytyl) | Chlorophyllide b + Phytyl diphosphate → Chlorophyll b + H+ + Diphosphate | thylakoid Lumen | 2.5.1.62 | Cre06.g294750.t1.2 | -
CHLDADMT_f: chlorophyllide a demetalase | Chlorophyllide a → Magnesium + Pheophorbide a | chloroplast | - | - | -
MPML: Mg-protoporphyrin IX magnesium-lyase | ATP + H2O + Magnesium + Protoporphyrin IX → ADP + H+ + Magnesium protoporphyrin IX + Phosphate | chloroplast | 6.6.1.1 | Cre05.g242000.t1.2 and (Cre11.g477625.t1.1 or Cre07.g325500.t1.1) and (Cre06.g306300.t1.2 or Cre12.g510800.t1.2) | -
MPMT_f: S-adenosyl-L-methionine:Mg-protoporphyrin IX methyltransferase | S-Adenosyl-L-methionine + Magnesium protoporphyrin IX → S-Adenosyl-L-homocysteine + H+ + Magnesium protoporphyrin IX monomethyl ester | chloroplast | - | Cre12.g498550.t1.1 | -
MPMT_b: S-adenosyl-L-methionine:Mg-protoporphyrin IX methyltransferase | S-Adenosyl-L-homocysteine + H+ + Magnesium protoporphyrin IX monomethyl ester → S-Adenosyl-L-methionine + Magnesium protoporphyrin IX | chloroplast | - | Cre12.g498550.t1.1 | -
CPPPGOR: coproporphyrinogen-III:S-adenosyl-L-methionine oxidoreductase(decarboxylating) | 2 S-Adenosyl-L-methionine + Coproporphyrinogen III → 2 CO2 + 2 5'-Deoxyadenosine + 2 L-Methionine + Protoporphyrinogen IX | chloroplast | - | Cre03.g171461.t1.1 | -
PPPGO: protoporphyrinogen IX oxidase | 3 O2 + Protoporphyrinogen IX → 3 Hydrogen peroxide + Protoporphyrin IX | chloroplast | 1.3.3.4 | Cre09.g396300.t1.2 | -
FCLT: ferrochelatase | Fe2+ + Protoporphyrin IX → Protoheme | chloroplast | 4.99.1.1 | Cre07.g339750.t1.2 or Cre07.g339750.t2.1 | -
HEMELh_f: heme c ligase (chloroplast) | Apocytochrome c + Protoheme → Cytochrome c | chloroplast | 4.4.1.17 | Cre12.g525700.t1.2 or Cre16.g690050.t1.2 | -
HEMELh_b: heme c ligase (chloroplast) | Cytochrome c → Apocytochrome c + Protoheme | chloroplast | 4.4.1.17 | Cre12.g525700.t1.2 or Cre16.g690050.t1.2 | -
HOXGh: heme oxygenase, chloroplast | 3 H+ + 3 NADPH + 3 O2 + Protoheme → Biliverdin + Carbon monoxide + Fe2+ + 3 H2O + 3 NADP+ | chloroplast | - | Cre10.g423500.t1.2 | -
PCBOR: (3Z)-phycocyanobilin:ferredoxin oxidoreductase | Biliverdin + 2 Reduced ferredoxin → 2 Oxidized ferredoxin + (2R,3Z)-phycocyanobilin | chloroplast | - | Cre13.g587100.t1.2 | -
MPMECY1: Mg-protoporphyrin IX monomethyl ester (oxidative) cyclase I | H+ + Magnesium protoporphyrin IX monomethyl ester + NADPH + O2 → H2O + 13(1)-Hydroxy-magnesium-protoporphyrin IX 13-monomethyl ester + NADP+ | chloroplast | - | Cre12.g510050.t1.2 or (Cre07.g346050.t1.2 or Cre07.g346050.t2.1) | -
MPMECY2: Mg-protoporphyrin IX monomethyl ester (oxidative) cyclase II | 2 H+ + 13(1)-Hydroxy-magnesium-protoporphyrin IX 13-monomethyl ester + NADPH + O2 → 2 H2O + NADP+ + 13(1)-Oxo-magnesium-protoporphyrin IX 13-monomethyl ester | chloroplast | 1.14.13.81 | Cre12.g510050.t1.2 or (Cre07.g346050.t1.2 or Cre07.g346050.t2.1) | -
MPMECY3: Mg-protoporphyrin IX monomethyl ester (oxidative) cyclase III | NADPH + O2 + 13(1)-Oxo-magnesium-protoporphyrin IX 13-monomethyl ester → Divinylprotochlorophyllide a + 2 H2O + NADP+ | chloroplast | - | Cre12.g510050.t1.2 or (Cre07.g346050.t1.2 or Cre07.g346050.t2.1) | -
DVPCHLDR_f: divinylprotochlorophyllide vinyl-reductase | Divinylprotochlorophyllide a + H+ + NADPH → NADP+ + Protochlorophyllide a | chloroplast | - | Cre01.g042800.t1.2 | -
PCHLD646OR: protochlorophyllide oxidoreductase (light-dependent, 648 nm) | H+ + NADPH + Protochlorophyllide a + photon (608 to 666 nm, orange/red) → Chlorophyllide a + NADP+ | chloroplast | - | Cre01.g015350.t1.1 | -
CHLDAO_f: chlorophyllide a oxidase | Chlorophyllide a + O2 → Chlorophyllide b + H2O | chloroplast | - | Cre01.g043350.t1.2 | -
CHLDAO_b: chlorophyllide a oxidase | Chlorophyllide b + H2O → Chlorophyllide a + O2 | chloroplast | - | Cre01.g043350.t1.2 | -
DVCHLDR_b: divinyl chlorophyllide vinyl-reductase | Chlorophyllide a + NADP+ → Divinyl chlorophyllide a + H+ + NADPH | chloroplast | 1.3.1.75 | Cre01.g042800.t1.2 | -
DVCHLDR_f: divinyl chlorophyllide vinyl-reductase | Divinyl chlorophyllide a + H+ + NADPH → Chlorophyllide a + NADP+ | chloroplast | 1.3.1.75 | Cre01.g042800.t1.2 | -
DVPCHLDR_b: divinylprotochlorophyllide vinyl-reductase | NADP+ + Protochlorophyllide a → Divinylprotochlorophyllide a + H+ + NADPH | chloroplast | - | Cre01.g042800.t1.2 | -
DVPCHLD646OR: divinylprotochlorophyllide oxidoreductase (light-dependent, 648 nm) | Divinylprotochlorophyllide a + H+ + NADPH + photon (608 to 666 nm, orange/red) → Divinyl chlorophyllide a + NADP+ | chloroplast | - | Cre01.g015350.t1.1 | -
CHLDADMT_b: chlorophyllide a demetalase | Magnesium + Pheophorbide a → Chlorophyllide a | chloroplast | - | - | -
PHPHBDDMC_f: pheophorbide demethoxycarbonylase | 3 H+ + Pheophorbide a → methyl formate + Pyropheophorbide a | chloroplast | - | - | -
PHPHBDDMC_b: pheophorbide demethoxycarbonylase | methyl formate + Pyropheophorbide a → 3 H+ + Pheophorbide a | chloroplast | - | - | -
CPP1O_f: coproporphyrinogen I oxidase | Coproporphyrinogen I + NADP+ → Coproporphyrin I + 5 H+ + NADPH | chloroplast | - | - | -
CPP1O_b: coproporphyrinogen I oxidase | Coproporphyrin I + 5 H+ + NADPH → Coproporphyrinogen I + NADP+ | chloroplast | - | - | -
CPP3O_f: coproporphyrinogen III oxidase | Coproporphyrinogen III + 6 NADP+ → Coproporphyrin III + 6 NADPH | chloroplast | - | - | -
CPP3O_b: coproporphyrinogen III oxidase | Coproporphyrin III + 6 NADPH → Coproporphyrinogen III + 6 NADP+ | chloroplast | - | - | -
CPPPGO: coproporphyrinogen III oxidase (O2 required) | Coproporphyrinogen III + 2 H+ + 2 O2 → 2 CO2 + 2 Hydrogen peroxide + Protoporphyrinogen IX | chloroplast | 1.3.3.3 | Cre02.g085450.t1.2 or Cre02.g092600.t1.2 | -
G1SAT_f: glutamate-1-semialdehyde aminotransferase | L-Glutamate 1-semialdehyde → 5-Amino-4-oxopentanoate + H+ | chloroplast | 5.4.3.8 | Cre03.g158000.t1.2 | -
PPBNGS: porphobilinogen synthase | 2 5-Amino-4-oxopentanoate + H+ → 2 H2O + Porphobilinogen | chloroplast | 4.2.1.24 | Cre02.g091050.t1.2 | -
PPBNGD_f: porphobilinogen deaminase | H2O + 4 Porphobilinogen → Hydroxymethylbilane + 4 Ammonium | chloroplast | 2.5.1.61, 4.3.1.8 | Cre16.g663900.t1.2 or Cre02.g113850.t1.1 | -
UPP3S: uroporphyrinogen III synthase | Hydroxymethylbilane → H2O + Uroporphyrinogen III | chloroplast | 4.2.1.75 | Cre09.g409100.t1.2 | -
UPP3O_f: uroporphyrinogen III oxidase | NADP+ + Uroporphyrinogen III → 5 H+ + NADPH + Uroporphyrin III | chloroplast | - | - | -
UPP3O_b: uroporphyrinogen III oxidase | 5 H+ + NADPH + Uroporphyrin III → NADP+ + Uroporphyrinogen III | chloroplast | - | - | -
UPPDC1: uroporphyrinogen decarboxylase (uroporphyrinogen III) | 4 H+ + Uroporphyrinogen III → 4 CO2 + Coproporphyrinogen III | chloroplast | 4.1.1.37 | Cre11.g467700.t1.1 or (Cre02.g073700.t1.2 or Cre02.g073700.t2.1) or Cre02.g076300.t1.1 | -
PPBNGD_b: porphobilinogen deaminase | Hydroxymethylbilane + 4 Ammonium → H2O + 4 Porphobilinogen | chloroplast | 2.5.1.61, 4.3.1.8 | Cre16.g663900.t1.2 or Cre02.g113850.t1.1 | -
G1SAT_b: glutamate-1-semialdehyde aminotransferase | 5-Amino-4-oxopentanoate + H+ → L-Glutamate 1-semialdehyde | chloroplast | 5.4.3.8 | Cre03.g158000.t1.2 | -
HEMELm_f: heme c ligase (mitochondria) | Apocytochrome c + Protoheme → Cytochrome c | mitochondria | 4.4.1.17 | Cre12.g525700.t1.2 or Cre16.g690050.t1.2 | -
HEMELm_b: heme c ligase (mitochondria) | Cytochrome c → Apocytochrome c + Protoheme | mitochondria | 4.4.1.17 | Cre12.g525700.t1.2 or Cre16.g690050.t1.2 | -
PC2D_f: precorrin 2 dehydrogenase | dihydrosirohydrochlorin + H+ + NADP+ → NADPH + Sirohydrochlorin | chloroplast | - | - | -
PC2D_b: precorrin 2 dehydrogenase | NADPH + Sirohydrochlorin → dihydrosirohydrochlorin + H+ + NADP+ | chloroplast | - | - | -
TFENFEOR_f: transferrin[Fe(II)]2:NAD+ oxidoreductase | H+ + NADH + Transferrin[Fe(III)]2 → NAD+ + Transferrin[Fe(II)]2 | chloroplast | 1.16.1.2 | Cre04.g227400.t1.2 | -
TFENFEOR_b: transferrin[Fe(II)]2:NAD+ oxidoreductase | NAD+ + Transferrin[Fe(II)]2 → H+ + NADH + Transferrin[Fe(III)]2 | chloroplast | 1.16.1.2 | Cre04.g227400.t1.2 | -
UPP1R_f: uroporphyrinogen I reductase | NADPH + Uroporphyrinogen I → 7 H+ + NADP+ + Uroporphyrin I | chloroplast | - | - | -
UPP1R_b: uroporphyrinogen I reductase | 7 H+ + NADP+ + Uroporphyrin I → NADPH + Uroporphyrinogen I | chloroplast | - | - | -
GLUTRR: glutamyl-tRNA reductase | L-Glutamyl-tRNA(Glu) + 2 H+ + NADPH → L-Glutamate 1-semialdehyde + NADP+ + tRNA(Glu) | chloroplast | 1.2.1.70 | Cre07.g342150.t1.2 | -
GLUTRS: glutamyl-tRNA synthetase | ATP + L-Glutamate + tRNA(Glu) → AMP + L-Glutamyl-tRNA(Glu) + H+ + Diphosphate | chloroplast | 6.1.1, 6.1.1.17, 6.1.1.24 | - | -